Gut microbiome atlas model msp_0568: Fatty acid elongation
Organism: Prevotella sp. CAG:1124 (metagenomic species pangenome msp_0568)
7 reactions.
The model file names no subsystems; reactions are grouped by the subsystem or pathway that their identifiers have in BiGG, VMH, KEGG or MetaCyc, so a group may be only a fragment of its pathway.

reaction | equation | compartment | EC | gene rule | PMID
(S)-3-Hydroxydodecanoyl-CoA hydro-lyase | (S)-3-Hydroxydodecanoyl-CoA <=> H2O + (2E)-Dodecenoyl-CoA | cytosol | 4.2.1.17, 4.2.1.74 | - | -
(S)-3-Hydroxyhexadecanoyl-CoA hydro-lyase | (S)-3-Hydroxyhexadecanoyl-CoA <=> H2O + (2E)-Hexadecenoyl-CoA | cytosol | 4.2.1.17, 4.2.1.74 | - | -
(S)-3-Hydroxytetradecanoyl-CoA hydro-lyase | (S)-3-Hydroxytetradecanoyl-CoA <=> H2O + (2E)-Tetradecenoyl-CoA | cytosol | 4.2.1.17, 4.2.1.74 | - | -
(S)-Hydroxydecanoyl-CoA hydro-lyase | (S)-Hydroxydecanoyl-CoA <=> H2O + (2E)-Decenoyl-CoA | cytosol | 4.2.1.17, 4.2.1.74 | - | -
(S)-Hydroxyoctanoyl-CoA hydro-lyase | (S)-Hydroxyoctanoyl-CoA <=> H2O + (2E)-Octenoyl-CoA | cytosol | 4.2.1.17, 4.2.1.74 | - | -
(S)-Hydroxyhexanoyl-CoA hydro-lyase | (S)-Hydroxyhexanoyl-CoA <=> H2O + (2E)-Hexenoyl-CoA | cytosol | 4.2.1.17, 4.2.1.74 | - | -
(3R)-3-Hydroxyacyl-CoA:NADP+ oxidoreductase | NADPH + H+ + 3-Oxoacyl-CoA => NADP + (R)-3-Hydroxyacyl-CoA | cytosol | 1.1.1.36 | - | -